# Cardiolipin Biosynthesis CL(i-12:0/i-12:0/19:0/24:0) (SMP0431114)

Organism: Mus musculus
Category: Metabolite Pathway / Metabolic

## Description
Cardiolipin (CL) is an important component of the inner mitochondrial membrane where it constitutes about 20% of the total lipid composition. It is essential for the optimal function of numerous enzymes that are involved in mitochondrial energy metabolism (Wikipedia). Cardiolipin biosynthesis occurs mainly in the mitochondria, but there also exists an alternative synthesis route for CDP-diacylglycerol that takes place in the endoplasmic reticulum. This second route may supplement this pathway. All membrane-localized enzymes are coloured dark green in the image. First, dihydroxyacetone phosphate (or glycerone phosphate) from glycolysis is used by the cytosolic enzyme glycerol-3-phosphate dehydrogenase [NAD(+)] to synthesize sn-glycerol 3-phosphate. Second, the mitochondrial outer membrane enzyme glycerol-3-phosphate acyltransferase esterifies an acyl-group to the sn-1 position of sn-glycerol 3-phosphate to form 1-acyl-sn-glycerol 3-phosphate (lysophosphatidic acid or LPA). Third, the enzyme 1-acyl-sn-glycerol-3-phosphate acyltransferase converts LPA into phosphatidic acid (PA or 1,2-diacyl-sn-glycerol 3-phosphate) by esterifying an acyl-group to the sn-2 position of the glycerol backbone. PA is then transferred to the inner mitochondrial membrane to continue cardiolipin synthesis. Fourth, magnesium-dependent phosphatidate cytidylyltransferase catalyzes the conversion of PA into CDP-diacylglycerol. Fifth, CDP-diacylglycerol--glycerol-3-phosphate 3-phosphatidyltransferase synthesizes phosphatidylglycerophosphate (PGP). Sixth, phosphatidylglycerophosphatase and protein-tyrosine phosphatase dephosphorylates PGP to form phosphatidylglycerol (PG). Last, cardiolipin synthase catalyzes the synthesis of cardiolipin by transferring a phosphatidyl group from a second CDP-diacylglycerol to PG. It requires a divalent metal cation cofactor.

## Reactions among these elements
1. Dihydroxyacetone phosphate + NADH => Glycerol 3-phosphate + NAD; enzyme: Glycerol-3-phosphate dehydrogenase [NAD(+)], cytoplasmic (Gpd1)
2. Isododecanoyl-CoA + Glycerol 3-phosphate => Coenzyme A + LysoPA(i-12:0/0:0); enzyme: Glycerol-3-phosphate acyltransferase
3. LysoPA(i-12:0/0:0) + Isododecanoyl-CoA => PA(i-12:0/i-12:0) + Coenzyme A; enzyme: 1-Acyl-sn-glycerol-3-phosphate acyltransferase epsilon
4. Cytidine triphosphate + PA(i-12:0/i-12:0) => Pyrophosphate + CDP-DG(i-12:0/i-12:0); enzyme: Phosphatidate cytidylyltransferase 2
5. CDP-DG(i-12:0/i-12:0) + Glycerol 3-phosphate => PGP(i-12:0/i-12:0) + Cytidine monophosphate; enzyme: CDP-diacylglycerol--glycerol-3-phosphate 3-phosphatidyltransferase, mitochondrial

## Proteins
Glycerol-3-phosphate dehydrogenase [NAD(+)], cytoplasmic (Gpd1, P13707); Glycerol-3-phosphate dehydrogenase [NAD(+)], cytoplasmic (Gpd1, Q5DTS5); 1-Acyl-sn-glycerol-3-phosphate acyltransferase epsilon (Agpat5, Q9D1E8); 1-acyl-sn-glycerol-3-phosphate acyltransferase epsilon (Agpat5, Q8CGN6); Phosphatidate cytidylyltransferase 2 (Cds2, Q99L43); Phosphatidate cytidylyltransferase 2 (Cds2, Q6NSU1); CDP-diacylglycerol--glycerol-3-phosphate 3-phosphatidyltransferase, mitochondrial (Pgs1, Q8BHF7); CDP-diacylglycerol--glycerol-3-phosphate 3-phosphatidyltransferase, mitochondrial (Pgs1, Q8R4R7); Phosphatidylglycerophosphatase and protein-tyrosine phosphatase 1 (Ptpmt1, Q66GT5); Phosphatidylglycerophosphatase and protein-tyrosine phosphatase 1 (Ptpmt1, Q9D622); Glycerol-3-phosphate acyltransferase; Cardiolipin synthase

## Genes in the diagram
Gpam, Crls1

## Metabolites
CDP-DG(i-12:0/i-12:0); Coenzyme A; Cytidine monophosphate; Cytidine triphosphate; Dihydroxyacetone phosphate; Glycerol 3-phosphate; Hydrogen Ion; Isododecanoyl-CoA; LysoPA(i-12:0/0:0); NAD; NADH; PA(i-12:0/i-12:0); PG(16:0/16:0); PGP(i-12:0/i-12:0); Phosphate; Pyrophosphate; Water

## References
PMID 3027100, PMID 3755721, PMID 3015943, PMID 1721057, PMID 16682971, PMID 16141072